A KEGG organism pathway
Organism: Thermaerobacter marianensis (Prokaryotes > Bacteria > Clostridia > Thermaerobacter)
Genes are placed on KEGG's reference pathway by orthology. The organism may not use every step.

[Reaction sequence 1]
1. Acetyl-[acyl-carrier protein] + Malonyl-[acyl-carrier protein] => Acetoacetyl-[acp]. Acetyl-[acyl-carrier protein] + Malonyl-[acyl-carrier protein] <=> Acetoacetyl-[acp] + CO2 + Acyl-carrier protein (R04355, EC 2.3.1.179). Catalysed by 3-oxoacyl-[acyl-carrier-protein] synthase II: Tmar_0951.
2. Acetoacetyl-[acp] => (3R)-3-Hydroxybutanoyl-[acyl-carrier protein]. (3R)-3-Hydroxybutanoyl-[acyl-carrier protein] + NADP+ <=> Acetoacetyl-[acp] + NADPH + H+ (R04533, EC 1.1.1.100). Catalysed by 3-oxoacyl-[acyl-carrier protein] reductase: Tmar_0741, Tmar_0949, Tmar_1810.
3. (3R)-3-Hydroxybutanoyl-[acyl-carrier protein] => But-2-enoyl-[acyl-carrier protein]. (3R)-3-Hydroxybutanoyl-[acyl-carrier protein] <=> But-2-enoyl-[acyl-carrier protein] + H2O (R04428, EC 4.2.1.59). Catalysed by 3-hydroxyacyl-[acyl-carrier-protein] dehydratase: Tmar_0179.
4. But-2-enoyl-[acyl-carrier protein] => Butyryl-[acp]. Butyryl-[acp] + NAD+ <=> But-2-enoyl-[acyl-carrier protein] + NADH + H+ (R04429, EC 1.3.1.9). Catalysed by enoyl-[acyl-carrier protein] reductase I: Tmar_1305. Alternatively: Butyryl-[acp] + NADP+ <=> But-2-enoyl-[acyl-carrier protein] + NADPH + H+ (R04430, EC 1.3.1.10). Catalysed by enoyl-[acyl-carrier protein] reductase I: Tmar_1305.
5. Butyryl-[acp] + Malonyl-[acyl-carrier protein] => 3-Oxohexanoyl-[acp]. Butyryl-[acp] + Malonyl-[acyl-carrier protein] <=> 3-Oxohexanoyl-[acp] + CO2 + Acyl-carrier protein (R04952, EC 2.3.1.179). Catalysed by 3-oxoacyl-[acyl-carrier-protein] synthase II: Tmar_0951.
6. 3-Oxohexanoyl-[acp] => (3R)-3-Hydroxyhexanoyl-[acyl-carrier protein]. (3R)-3-Hydroxyhexanoyl-[acyl-carrier protein] + NADP+ <=> 3-Oxohexanoyl-[acp] + NADPH + H+ (R04953, EC 1.1.1.100). Catalysed by 3-oxoacyl-[acyl-carrier protein] reductase: Tmar_0741, Tmar_0949, Tmar_1810.
7. (3R)-3-Hydroxyhexanoyl-[acyl-carrier protein] => trans-Hex-2-enoyl-[acp]. (3R)-3-Hydroxyhexanoyl-[acyl-carrier protein] <=> trans-Hex-2-enoyl-[acp] + H2O (R04954, EC 4.2.1.59). Catalysed by 3-hydroxyacyl-[acyl-carrier-protein] dehydratase: Tmar_0179.
8. trans-Hex-2-enoyl-[acp] => Hexanoyl-[acp]. Hexanoyl-[acp] + NAD+ <=> trans-Hex-2-enoyl-[acp] + NADH + H+ (R04955, EC 1.3.1.9). Catalysed by enoyl-[acyl-carrier protein] reductase I: Tmar_1305. Alternatively: Hexanoyl-[acp] + NADP+ <=> trans-Hex-2-enoyl-[acp] + NADPH + H+ (R04956, EC 1.3.1.10). Catalysed by enoyl-[acyl-carrier protein] reductase I: Tmar_1305.
9. Hexanoyl-[acp] + Malonyl-[acyl-carrier protein] => 3-Oxooctanoyl-[acp]. Hexanoyl-[acp] + Malonyl-[acyl-carrier protein] <=> 3-Oxooctanoyl-[acp] + CO2 + Acyl-carrier protein (R04957, EC 2.3.1.179). Catalysed by 3-oxoacyl-[acyl-carrier-protein] synthase II: Tmar_0951.
10. 3-Oxooctanoyl-[acp] => (3R)-3-Hydroxyoctanoyl-[acyl-carrier protein]. (3R)-3-Hydroxyoctanoyl-[acyl-carrier protein] + NADP+ <=> 3-Oxooctanoyl-[acp] + NADPH + H+ (R04536, EC 1.1.1.100). Catalysed by 3-oxoacyl-[acyl-carrier protein] reductase: Tmar_0741, Tmar_0949, Tmar_1810.
11. (3R)-3-Hydroxyoctanoyl-[acyl-carrier protein] => trans-Oct-2-enoyl-[acp]. (3R)-3-Hydroxyoctanoyl-[acyl-carrier protein] <=> trans-Oct-2-enoyl-[acp] + H2O (R04537, EC 4.2.1.59). Catalysed by 3-hydroxyacyl-[acyl-carrier-protein] dehydratase: Tmar_0179.
12. trans-Oct-2-enoyl-[acp] => Octanoyl-[acp]. Octanoyl-[acp] + NAD+ <=> trans-Oct-2-enoyl-[acp] + NADH + H+ (R04958, EC 1.3.1.9). Catalysed by enoyl-[acyl-carrier protein] reductase I: Tmar_1305. Alternatively: Octanoyl-[acp] + NADP+ <=> trans-Oct-2-enoyl-[acp] + NADPH + H+ (R04959, EC 1.3.1.10). Catalysed by enoyl-[acyl-carrier protein] reductase I: Tmar_1305.
13. Octanoyl-[acp] + Malonyl-[acyl-carrier protein] => 3-Oxodecanoyl-[acp]. Octanoyl-[acp] + Malonyl-[acyl-carrier protein] <=> 3-Oxodecanoyl-[acp] + CO2 + Acyl-carrier protein (R04960, EC 2.3.1.179). Catalysed by 3-oxoacyl-[acyl-carrier-protein] synthase II: Tmar_0951.
14. 3-Oxodecanoyl-[acp] => (3R)-3-Hydroxydecanoyl-[acyl-carrier protein]. (3R)-3-Hydroxydecanoyl-[acyl-carrier protein] + NADP+ <=> 3-Oxodecanoyl-[acp] + NADPH (R04534, EC 1.1.1.100). Catalysed by 3-oxoacyl-[acyl-carrier protein] reductase: Tmar_0741, Tmar_0949, Tmar_1810.
15. (3R)-3-Hydroxydecanoyl-[acyl-carrier protein] => trans-Dec-2-enoyl-[acp]. (3R)-3-Hydroxydecanoyl-[acyl-carrier protein] <=> trans-Dec-2-enoyl-[acp] + H2O (R04535, EC 4.2.1.59). Catalysed by 3-hydroxyacyl-[acyl-carrier-protein] dehydratase: Tmar_0179.
16. trans-Dec-2-enoyl-[acp] => Decanoyl-[acp]. Decanoyl-[acp] + NAD+ <=> trans-Dec-2-enoyl-[acp] + NADH + H+ (R04961, EC 1.3.1.9). Catalysed by enoyl-[acyl-carrier protein] reductase I: Tmar_1305. Alternatively: Decanoyl-[acp] + NADP+ <=> trans-Dec-2-enoyl-[acp] + NADPH + H+ (R04962, EC 1.3.1.10). Catalysed by enoyl-[acyl-carrier protein] reductase I: Tmar_1305.
17. Decanoyl-[acp] + Malonyl-[acyl-carrier protein] => 3-Oxododecanoyl-[acp]. Decanoyl-[acp] + Malonyl-[acyl-carrier protein] <=> 3-Oxododecanoyl-[acp] + CO2 + Acyl-carrier protein (R04963, EC 2.3.1.179). Catalysed by 3-oxoacyl-[acyl-carrier-protein] synthase II: Tmar_0951.
18. 3-Oxododecanoyl-[acp] => (3R)-3-Hydroxydodecanoyl-[acyl-carrier protein]. (3R)-3-Hydroxydodecanoyl-[acyl-carrier protein] + NADP+ <=> 3-Oxododecanoyl-[acp] + NADPH + H+ (R04964, EC 1.1.1.100). Catalysed by 3-oxoacyl-[acyl-carrier protein] reductase: Tmar_0741, Tmar_0949, Tmar_1810.
19. (3R)-3-Hydroxydodecanoyl-[acyl-carrier protein] => trans-Dodec-2-enoyl-[acp]. (3R)-3-Hydroxydodecanoyl-[acyl-carrier protein] <=> trans-Dodec-2-enoyl-[acp] + H2O (R04965, EC 4.2.1.59). Catalysed by 3-hydroxyacyl-[acyl-carrier-protein] dehydratase: Tmar_0179.
20. trans-Dodec-2-enoyl-[acp] => Dodecanoyl-[acyl-carrier protein]. Dodecanoyl-[acyl-carrier protein] + NAD+ <=> trans-Dodec-2-enoyl-[acp] + NADH + H+ (R04724, EC 1.3.1.9). Catalysed by enoyl-[acyl-carrier protein] reductase I: Tmar_1305. Alternatively: Dodecanoyl-[acyl-carrier protein] + NADP+ <=> trans-Dodec-2-enoyl-[acp] + NADPH + H+ (R04725, EC 1.3.1.10). Catalysed by enoyl-[acyl-carrier protein] reductase I: Tmar_1305.
21. Dodecanoyl-[acyl-carrier protein] + Malonyl-[acyl-carrier protein] => 3-Oxotetradecanoyl-[acp]. Dodecanoyl-[acyl-carrier protein] + Malonyl-[acyl-carrier protein] <=> 3-Oxotetradecanoyl-[acp] + CO2 + Acyl-carrier protein (R04726, EC 2.3.1.179). Catalysed by 3-oxoacyl-[acyl-carrier-protein] synthase II: Tmar_0951.
22. 3-Oxotetradecanoyl-[acp] => (3R)-3-Hydroxytetradecanoyl-[acyl-carrier protein]. (3R)-3-Hydroxytetradecanoyl-[acyl-carrier protein] + NADP+ <=> 3-Oxotetradecanoyl-[acp] + NADPH + H+ (R04566, EC 1.1.1.100). Catalysed by 3-oxoacyl-[acyl-carrier protein] reductase: Tmar_0741, Tmar_0949, Tmar_1810.
23. (3R)-3-Hydroxytetradecanoyl-[acyl-carrier protein] => trans-Tetradec-2-enoyl-[acp]. (3R)-3-Hydroxytetradecanoyl-[acyl-carrier protein] <=> trans-Tetradec-2-enoyl-[acp] + H2O (R04568, EC 4.2.1.59). Catalysed by 3-hydroxyacyl-[acyl-carrier-protein] dehydratase: Tmar_0179.
24. trans-Tetradec-2-enoyl-[acp] => Tetradecanoyl-[acp]. Tetradecanoyl-[acp] + NAD+ <=> trans-Tetradec-2-enoyl-[acp] + NADH + H+ (R04966, EC 1.3.1.9). Catalysed by enoyl-[acyl-carrier protein] reductase I: Tmar_1305. Alternatively: Tetradecanoyl-[acp] + NADP+ <=> trans-Tetradec-2-enoyl-[acp] + NADPH + H+ (R04967, EC 1.3.1.10). Catalysed by enoyl-[acyl-carrier protein] reductase I: Tmar_1305.
25. Tetradecanoyl-[acp] + Malonyl-[acyl-carrier protein] => 3-Oxohexadecanoyl-[acp]. Tetradecanoyl-[acp] + Malonyl-[acyl-carrier protein] <=> 3-Oxohexadecanoyl-[acp] + CO2 + Acyl-carrier protein (R04968, EC 2.3.1.179). Catalysed by 3-oxoacyl-[acyl-carrier-protein] synthase II: Tmar_0951.
26. 3-Oxohexadecanoyl-[acp] => (3R)-3-Hydroxypalmitoyl-[acyl-carrier protein]. (3R)-3-Hydroxypalmitoyl-[acyl-carrier protein] + NADP+ <=> 3-Oxohexadecanoyl-[acp] + NADPH + H+ (R04543, EC 1.1.1.100). Catalysed by 3-oxoacyl-[acyl-carrier protein] reductase: Tmar_0741, Tmar_0949, Tmar_1810.
27. (3R)-3-Hydroxypalmitoyl-[acyl-carrier protein] => trans-Hexadec-2-enoyl-[acp]. (3R)-3-Hydroxypalmitoyl-[acyl-carrier protein] <=> trans-Hexadec-2-enoyl-[acp] + H2O (R04544, EC 4.2.1.59). Catalysed by 3-hydroxyacyl-[acyl-carrier-protein] dehydratase: Tmar_0179.
28. trans-Hexadec-2-enoyl-[acp] => Hexadecanoyl-[acp]. Hexadecanoyl-[acp] + NAD+ <=> trans-Hexadec-2-enoyl-[acp] + NADH + H+ (R04969, EC 1.3.1.9). Catalysed by enoyl-[acyl-carrier protein] reductase I: Tmar_1305. Alternatively: Hexadecanoyl-[acp] + NADP+ <=> trans-Hexadec-2-enoyl-[acp] + NADPH + H+ (R04970, EC 1.3.1.10). Catalysed by enoyl-[acyl-carrier protein] reductase I: Tmar_1305.

[Reaction sequence 2]
1. Palmitoyl-CoA => trans-Hexadec-2-enoyl-CoA. Palmitoyl-CoA + FAD <=> trans-Hexadec-2-enoyl-CoA + FADH2 (R01279, EC 1.3.8.7). Catalysed by acyl-CoA dehydrogenase: Tmar_1329.
2. trans-Hexadec-2-enoyl-CoA <=> (S)-3-Hydroxyhexadecanoyl-CoA. (S)-3-Hydroxyhexadecanoyl-CoA <=> trans-Hexadec-2-enoyl-CoA + H2O (R04738, EC 4.2.1.17). Catalysed by enoyl-CoA hydratase: Tmar_1408.
3. (S)-3-Hydroxyhexadecanoyl-CoA <=> 3-Oxopalmitoyl-CoA. (S)-3-Hydroxyhexadecanoyl-CoA + NAD+ <=> 3-Oxopalmitoyl-CoA + NADH + H+ (R04737, EC 1.1.1.35). Catalysed by 3-hydroxyacyl-CoA dehydrogenase: Tmar_0897.
4. 3-Oxopalmitoyl-CoA <=> Tetradecanoyl-CoA + Acetyl-CoA. Tetradecanoyl-CoA + Acetyl-CoA <=> CoA + 3-Oxopalmitoyl-CoA (R03991, EC 2.3.1.16). Catalysed by acetyl-CoA acyltransferase: Tmar_0391, Tmar_0898.
5. Tetradecanoyl-CoA => trans-Tetradec-2-enoyl-CoA. Tetradecanoyl-CoA + FAD <=> trans-Tetradec-2-enoyl-CoA + FADH2 (R03990, EC 1.3.8.7). Catalysed by acyl-CoA dehydrogenase: Tmar_1329.
6. trans-Tetradec-2-enoyl-CoA <=> (S)-3-Hydroxytetradecanoyl-CoA. (S)-3-Hydroxytetradecanoyl-CoA <=> trans-Tetradec-2-enoyl-CoA + H2O (R04740, EC 4.2.1.17). Catalysed by enoyl-CoA hydratase: Tmar_1408.
7. (S)-3-Hydroxytetradecanoyl-CoA <=> 3-Oxotetradecanoyl-CoA. (S)-3-Hydroxytetradecanoyl-CoA + NAD+ <=> 3-Oxotetradecanoyl-CoA + NADH (R04739, EC 1.1.1.35). Catalysed by 3-hydroxyacyl-CoA dehydrogenase: Tmar_0897.
8. 3-Oxotetradecanoyl-CoA <=> Lauroyl-CoA + Acetyl-CoA. Lauroyl-CoA + Acetyl-CoA <=> CoA + 3-Oxotetradecanoyl-CoA (R03858, EC 2.3.1.16). Catalysed by acetyl-CoA acyltransferase: Tmar_0391, Tmar_0898.
9. Lauroyl-CoA => 2-trans-Dodecenoyl-CoA. Lauroyl-CoA + FAD <=> 2-trans-Dodecenoyl-CoA + FADH2 (R03857, EC 1.3.8.7). Catalysed by acyl-CoA dehydrogenase: Tmar_1329.
10. 2-trans-Dodecenoyl-CoA <=> (S)-3-Hydroxydodecanoyl-CoA. (S)-3-Hydroxydodecanoyl-CoA <=> 2-trans-Dodecenoyl-CoA + H2O (R04170, EC 4.2.1.17). Catalysed by enoyl-CoA hydratase: Tmar_1408.
11. (S)-3-Hydroxydodecanoyl-CoA <=> 3-Oxododecanoyl-CoA. (S)-3-Hydroxydodecanoyl-CoA + NAD+ <=> 3-Oxododecanoyl-CoA + NADH + H+ (R04741, EC 1.1.1.35). Catalysed by 3-hydroxyacyl-CoA dehydrogenase: Tmar_0897.
12. 3-Oxododecanoyl-CoA <=> Decanoyl-CoA + Acetyl-CoA. Decanoyl-CoA + Acetyl-CoA <=> CoA + 3-Oxododecanoyl-CoA (R04742, EC 2.3.1.16). Catalysed by acetyl-CoA acyltransferase: Tmar_0391, Tmar_0898.
13. Decanoyl-CoA => trans-Dec-2-enoyl-CoA. Decanoyl-CoA + FAD <=> trans-Dec-2-enoyl-CoA + FADH2 (R04754, EC 1.3.8.7). Catalysed by acyl-CoA dehydrogenase: Tmar_1329.
14. trans-Dec-2-enoyl-CoA <=> (S)-Hydroxydecanoyl-CoA. (S)-Hydroxydecanoyl-CoA <=> trans-Dec-2-enoyl-CoA + H2O (R04744, EC 4.2.1.17). Catalysed by enoyl-CoA hydratase: Tmar_1408.
15. (S)-Hydroxydecanoyl-CoA <=> 3-Oxodecanoyl-CoA. (S)-Hydroxydecanoyl-CoA + NAD+ <=> 3-Oxodecanoyl-CoA + NADH + H+ (R04743, EC 1.1.1.35). Catalysed by 3-hydroxyacyl-CoA dehydrogenase: Tmar_0897.
16. 3-Oxodecanoyl-CoA <=> Octanoyl-CoA + Acetyl-CoA. Octanoyl-CoA + Acetyl-CoA <=> CoA + 3-Oxodecanoyl-CoA (R03778, EC 2.3.1.16). Catalysed by acetyl-CoA acyltransferase: Tmar_0391, Tmar_0898.
17. Octanoyl-CoA => trans-Oct-2-enoyl-CoA. Octanoyl-CoA + FAD <=> trans-Oct-2-enoyl-CoA + FADH2 (R03777, EC 1.3.8.7). Catalysed by acyl-CoA dehydrogenase: Tmar_1329.
18. trans-Oct-2-enoyl-CoA <=> (S)-3-Hydroxyoctanoyl-CoA. (S)-3-Hydroxyoctanoyl-CoA <=> trans-Oct-2-enoyl-CoA + H2O (R04746, EC 4.2.1.17). Catalysed by enoyl-CoA hydratase: Tmar_1408.
19. (S)-3-Hydroxyoctanoyl-CoA <=> 3-Oxooctanoyl-CoA. (S)-3-Hydroxyoctanoyl-CoA + NAD+ <=> 3-Oxooctanoyl-CoA + NADH + H+ (R04745, EC 1.1.1.35). Catalysed by 3-hydroxyacyl-CoA dehydrogenase: Tmar_0897.
20. 3-Oxooctanoyl-CoA <=> Hexanoyl-CoA + Acetyl-CoA. Hexanoyl-CoA + Acetyl-CoA <=> CoA + 3-Oxooctanoyl-CoA (R04747, EC 2.3.1.16). Catalysed by acetyl-CoA acyltransferase: Tmar_0391, Tmar_0898.
21. Hexanoyl-CoA => trans-Hex-2-enoyl-CoA. Hexanoyl-CoA + FAD <=> trans-Hex-2-enoyl-CoA + FADH2 (R04751, EC 1.3.8.7). Catalysed by acyl-CoA dehydrogenase: Tmar_1329.
22. trans-Hex-2-enoyl-CoA <=> (S)-Hydroxyhexanoyl-CoA. (S)-Hydroxyhexanoyl-CoA <=> trans-Hex-2-enoyl-CoA + H2O (R04749, EC 4.2.1.17). Catalysed by enoyl-CoA hydratase: Tmar_1408.
23. (S)-Hydroxyhexanoyl-CoA <=> 3-Oxohexanoyl-CoA. (S)-Hydroxyhexanoyl-CoA + NAD+ <=> 3-Oxohexanoyl-CoA + NADH + H+ (R04748, EC 1.1.1.35). Catalysed by 3-hydroxyacyl-CoA dehydrogenase: Tmar_0897.
24. 3-Oxohexanoyl-CoA <=> Butanoyl-CoA + Acetyl-CoA. Acetyl-CoA + Butanoyl-CoA <=> CoA + 3-Oxohexanoyl-CoA (R01177, EC 2.3.1.16, 2.3.1.9). Catalysed by acetyl-CoA C-acetyltransferase: Tmar_0274; acetyl-CoA acyltransferase: Tmar_0391, Tmar_0898.
25. Butanoyl-CoA <=> Crotonoyl-CoA. Butanoyl-CoA + FAD <=> FADH2 + Crotonoyl-CoA (R01175, EC 1.3.8.7). Catalysed by acyl-CoA dehydrogenase: Tmar_1329.
26. Crotonoyl-CoA <=> (S)-3-Hydroxybutanoyl-CoA. (S)-3-Hydroxybutanoyl-CoA <=> Crotonoyl-CoA + H2O (R03026, EC 4.2.1.17). Catalysed by enoyl-CoA hydratase: Tmar_1408.
27. (S)-3-Hydroxybutanoyl-CoA <=> Acetoacetyl-CoA. (S)-3-Hydroxybutanoyl-CoA + NAD+ <=> Acetoacetyl-CoA + NADH + H+ (R01975, EC 1.1.1.35). Catalysed by 3-hydroxyacyl-CoA dehydrogenase: Tmar_0897.
28. Acetoacetyl-CoA <=> Acetyl-CoA. 2 Acetyl-CoA <=> CoA + Acetoacetyl-CoA (R00238, EC 2.3.1.16, 2.3.1.9). Catalysed by acetyl-CoA C-acetyltransferase: Tmar_0274; acetyl-CoA acyltransferase: Tmar_0391, Tmar_0898.

[Reaction sequence 3 (genes listed for only part of it)]
1. Acetyl-CoA => Malonyl-CoA. ATP + Acetyl-CoA + HCO3- <=> ADP + Orthophosphate + Malonyl-CoA (R00742, EC 6.4.1.2). Catalysed by acetyl-CoA carboxylase, biotin carboxylase subunit: biotin carboxylase (Tmar_2260); acetyl-CoA carboxylase biotin carboxyl carrier protein: Tmar_1391.
2. Malonyl-CoA => Malonyl-[acyl-carrier protein]. Malonyl-CoA + Acyl-carrier protein <=> CoA + Malonyl-[acyl-carrier protein] (R01626, EC 2.3.1.39). Catalysed by [acyl-carrier-protein] S-malonyltransferase: Tmar_0948.
3. From the substrate of step 1: Acetyl-CoA => Acetyl-[acyl-carrier protein]. Reaction R01624. No gene is listed for this step.
4. Acetyl-[acyl-carrier protein] + Malonyl-[acyl-carrier protein] => Acetoacetyl-[acp]. Reaction R04355 (Tmar_0951), as in step 1 of reaction sequence 1.
- Alternative to steps 3-4: Acetyl-CoA + Malonyl-[acyl-carrier protein] => Acetoacetyl-[acp]. Acetyl-CoA + Malonyl-[acyl-carrier protein] <=> Acetoacetyl-[acp] + CoA + CO2 (R10707, EC 2.3.1.180). Catalysed by 3-oxoacyl-[acyl-carrier-protein] synthase III: Tmar_0947.

[Further reactions]
- Hexadecanoic acid => Palmitoyl-CoA. ATP + Hexadecanoic acid + CoA <=> AMP + Palmitoyl-CoA + Diphosphate (R01280, EC 6.2.1.3). Catalysed by long-chain-fatty-acid---CoA ligase: Tmar_0479, Tmar_1343, Tmar_1807.
- Hexadecanoyl-[acp] => 3-Oxostearoyl-[acp]. Hexadecanoyl-[acp] + Malonyl-[acyl-carrier protein] <=> 3-Oxostearoyl-[acp] + Acyl-carrier protein + CO2 (R07762, EC 2.3.1.179). Catalysed by 3-oxoacyl-[acyl-carrier-protein] synthase II: Tmar_0951.
- 3-Oxostearoyl-[acp] => (3R)-3-Hydroxyoctadecanoyl-[acyl-carrier protein]. 3-Oxostearoyl-[acp] + NADPH + H+ <=> (3R)-3-Hydroxyoctadecanoyl-[acyl-carrier protein] + NADP+ (R07763, EC 1.1.1.100). Catalysed by 3-oxoacyl-[acyl-carrier protein] reductase: Tmar_0741, Tmar_0949, Tmar_1810.
- (3R)-3-Hydroxyoctadecanoyl-[acyl-carrier protein] => (2E)-Octadecenoyl-[acp]. (3R)-3-Hydroxyoctadecanoyl-[acyl-carrier protein] <=> (2E)-Octadecenoyl-[acp] + H2O (R07764, EC 2.3.1.-, 4.2.1.-). Catalysed by 3-hydroxyacyl-[acyl-carrier-protein] dehydratase: Tmar_0179.
- (2E)-Octadecenoyl-[acp] => Octadecanoyl-[acyl-carrier protein]. (2E)-Octadecenoyl-[acp] + NADH + H+ <=> Octadecanoyl-[acyl-carrier protein] + NAD+ (R07765, EC 1.3.1.9). Catalysed by enoyl-[acyl-carrier protein] reductase I: Tmar_1305.

The pathway described above: Fatty acid metabolism - Thermaerobacter marianensis
KEGG pathway tmr01212
Class: Pathway map

[Modules complete in this genome]
- beta-Oxidation, acyl-CoA synthesis (M00086)
- Fatty acid biosynthesis, elongation (M00083)
- beta-Oxidation (M00087)
